Glycolysis/gluconeogenesis in Ureaplasma parvum serovar 3 str ATCC 700970
Subsystem of AGORA2 Ureaplasma parvum serovar 3 str ATCC 700970, a genome-scale metabolic model of Ureaplasma parvum serovar 3 str ATCC 700970, version 2.01. It holds 11 reactions and 12 genes.

- D-Glycerate 2-phosphate <=> Water + Phosphoenolpyruvate in the cytosol. Enolase (EC 4.2.1.11), encoded by 273119.6.191_3.peg.
- ADP + proton + Phosphoenolpyruvate => ATP + Pyruvate in the cytosol. Pyruvate Kinase (EC 2.7.1.40), encoded by 273119.6.193_36.peg.
- ATP + D-Fructose 6-phosphate => ADP + D-Fructose 1,6-bisphosphate + proton in the cytosol. Phosphofructokinase (EC 2.7.1.11), encoded by 273119.6.192_22.peg.
- D-Fructose 1,6-bisphosphate <=> Dihydroxyacetone phosphate + Glyceraldehyde 3-phosphate in the cytosol. Fructose-Bisphosphate Aldolase (EC 4.1.2.13), encoded by 273119.6.619_5.peg.
- Dihydroxyacetone phosphate <=> Glyceraldehyde 3-phosphate in the cytosol. Triose-Phosphate Isomerase (EC 5.3.1.1), encoded by 273119.6.188_45.peg.
- Glyceraldehyde 3-phosphate + Water + Nicotinamide adenine dinucleotide phosphate => 3-Phospho-D-glycerate + 2 proton + Nicotinamide adenine dinucleotide phosphate - reduced in the cytosol. glyceraldehyde-3-phosphate dehydrogenase (NADP+) irreversible, encoded by UU_RS01905.
- 3-Phospho-D-glycerate + ATP <=> 3-Phospho-D-glyceroyl phosphate + ADP in the cytosol. Phosphoglycerate Kinase (EC 2.7.2.3), encoded by 273119.6.289_30.peg.
- 3-Phospho-D-glyceroyl phosphate <=> 2,3-bisphosphonato-D-glycerate(5-) + proton in the cytosol. Diphosphoglyceromutase (EC 5.4.2.4), encoded by WP_010891810.1.
- Glyceraldehyde 3-phosphate + Nicotinamide adenine dinucleotide phosphate + hydrogenphosphate <=> 3-Phospho-D-glyceroyl phosphate + proton + Nicotinamide adenine dinucleotide phosphate - reduced in the cytosol. D-Glyceraldehyde-3-phosphate:NADP+ oxidoreductase(phosphorylating) (EC 1.2.1.13, 1.2.1.59), encoded by 273119.6.376_12.peg.
- D-Glycerate 2-phosphate <=> 3-Phospho-D-glycerate in the cytosol. Phosphoglycerate Mutase (EC 5.4.2.1, 5.4.2.11, 5.4.2.12), encoded by 273119.6.189_34.peg.
- ATP + D-Tagatose 6-phosphate => ADP + proton + D-Tagatose 1,6-biphosphate in the cytosol. Phosphofructokinase (EC 2.7.1.11), encoded by UU_RS00975 or UU_RS00455.